A KEGG organism pathway
Organism: Lysinibacillus sp. YS11 (Prokaryotes > Bacteria > Bacilli > Lysinibacillus)
Projected from a reference pathway through KEGG orthologs, so not all of it need apply to this organism.

Genes
LBYS11_15595: protein translocase subunit SecDF [K12257]
LBYS11_22300: preprotein translocase subunit SecE [K03073]
LBYS11_18735: preprotein translocase subunit SecG [K03075]
LBYS11_22100: preprotein translocase subunit SecY [K03076]
yajC (LBYS11_15620): preprotein translocase subunit YajC [K03210]
LBYS11_02625: OxaA precursor [K03217]
LBYS11_23000: OxaA precursor [K03217]
secA2 (LBYS11_03125): accessory Sec system translocase SecA2 [K03070; EC 7.4.2.8]
LBYS11_03330: preprotein translocase subunit SecA [K03070; EC 7.4.2.8]
LBYS11_04850: signal recognition particle-docking protein FtsY [K03110]
LBYS11_04860: signal recognition particle protein [K03106; EC 3.6.5.4]
LBYS11_01035: twin-arginine translocase TatA/TatE family subunit [K03116]
LBYS11_20485: twin-arginine translocase TatA/TatE family subunit [K03116]
tatC (LBYS11_01030): twin-arginine translocase subunit TatC [K03118]
tatC (LBYS11_20480): twin-arginine translocase subunit TatC [K03118]

Name of this pathway: Bacterial secretion system - Lysinibacillus sp. YS11
KEGG pathway lys03070
Class: Environmental Information Processing > Membrane transport
